A KEGG organism pathway
Organism: Sporosarcina pasteurii (Prokaryotes > Bacteria > Bacilli > Sporosarcina)
Projected from a reference pathway through KEGG orthologs, so not all of it need apply to this organism.
Only part of this genome's gene assignments is listed here. (part 1 of 2)

Reaction sequence 1
1. Pyruvate <=> (S)-2-Acetolactate. (S)-2-Acetolactate + CO2 <=> 2 Pyruvate (R00226, EC 2.2.1.6). Catalysed by acetolactate synthase I/II/III large subunit: E2C16_03285, ilvB (E2C16_12120); acetolactate synthase I/III small subunit: ilvN (E2C16_12115).
2. (S)-2-Acetolactate <=> 3-Hydroxy-3-methyl-2-oxobutanoic acid (R05071, EC 1.1.1.86). Catalysed by ketol-acid reductoisomerase: ilvC (E2C16_12110).
3. 3-Hydroxy-3-methyl-2-oxobutanoic acid <=> (R)-2,3-Dihydroxy-3-methylbutanoate. (R)-2,3-Dihydroxy-3-methylbutanoate + NADP+ <=> 3-Hydroxy-3-methyl-2-oxobutanoic acid + NADPH + H+ (R04440, EC 1.1.1.86). Catalysed by ketol-acid reductoisomerase: ilvC.
- Alternative to steps 2-3: (S)-2-Acetolactate => (R)-2,3-Dihydroxy-3-methylbutanoate. (R)-2,3-Dihydroxy-3-methylbutanoate + NADP+ <=> (S)-2-Acetolactate + NADPH + H+ (R04439, EC 1.1.1.86). Catalysed by ketol-acid reductoisomerase: ilvC.
4. (R)-2,3-Dihydroxy-3-methylbutanoate <=> 3-Methyl-2-oxobutanoic acid. (R)-2,3-Dihydroxy-3-methylbutanoate <=> 3-Methyl-2-oxobutanoic acid + H2O (R04441, EC 4.2.1.9). Catalysed by dihydroxy-acid dehydratase: ilvD (E2C16_02030), ilvD (E2C16_02035).
5. 3-Methyl-2-oxobutanoic acid <=> L-Valine. L-Valine + 2-Oxoglutarate <=> 3-Methyl-2-oxobutanoic acid + L-Glutamate (R01214, EC 2.6.1.42). Catalysed by branched-chain amino acid aminotransferase: E2C16_07715.
6. New starting compound: 2-Oxobutanoate <=> (S)-2-Aceto-2-hydroxybutanoate. Pyruvate + 2-Oxobutanoate <=> (S)-2-Aceto-2-hydroxybutanoate + CO2 (R08648, EC 2.2.1.6). Catalysed by acetolactate synthase I/II/III large subunit: E2C16_03285, ilvB; acetolactate synthase I/III small subunit: ilvN.
7. (S)-2-Aceto-2-hydroxybutanoate <=> (R)-3-Hydroxy-3-methyl-2-oxopentanoate (R05069, EC 1.1.1.86). Catalysed by ketol-acid reductoisomerase: ilvC.
8. (R)-3-Hydroxy-3-methyl-2-oxopentanoate <=> (R)-2,3-Dihydroxy-3-methylpentanoate. (R)-2,3-Dihydroxy-3-methylpentanoate + NADP+ <=> (R)-3-Hydroxy-3-methyl-2-oxopentanoate + NADPH + H+ (R05068, EC 1.1.1.86). Catalysed by ketol-acid reductoisomerase: ilvC.
9. (R)-2,3-Dihydroxy-3-methylpentanoate <=> (S)-3-Methyl-2-oxopentanoic acid. (R)-2,3-Dihydroxy-3-methylpentanoate <=> (S)-3-Methyl-2-oxopentanoic acid + H2O (R05070, EC 4.2.1.9). Catalysed by dihydroxy-acid dehydratase: ilvD.
10. (S)-3-Methyl-2-oxopentanoic acid <=> L-Isoleucine. L-Isoleucine + 2-Oxoglutarate <=> (S)-3-Methyl-2-oxopentanoic acid + L-Glutamate (R02199, EC 2.6.1.42). Catalysed by branched-chain amino acid aminotransferase: E2C16_07715.

Reaction sequence 2
1. GTP <=> 2,5-Diamino-6-(5-phospho-D-ribosylamino)pyrimidin-4(3H)-one. GTP + 4 H2O <=> Formate + 2,5-Diamino-6-(5-phospho-D-ribosylamino)pyrimidin-4(3H)-one + 2 Orthophosphate (R00425, EC 3.5.4.25). Catalysed by 3,4-dihydroxy 2-butanone 4-phosphate synthase / GTP cyclohydrolase II: E2C16_02220.
2. 2,5-Diamino-6-(5-phospho-D-ribosylamino)pyrimidin-4(3H)-one <=> 5-Amino-6-(5'-phosphoribosylamino)uracil. 2,5-Diamino-6-(5-phospho-D-ribosylamino)pyrimidin-4(3H)-one + H2O <=> 5-Amino-6-(5'-phosphoribosylamino)uracil + Ammonia (R03459, EC 3.5.4.26). Catalysed by diaminohydroxyphosphoribosylaminopyrimidine deaminase / 5-amino-6-(5-phosphoribosylamino)uracil reductase: ribD (E2C16_02210).
3. 5-Amino-6-(5'-phosphoribosylamino)uracil <=> 5-Amino-6-(5'-phospho-D-ribitylamino)uracil. 5-Amino-6-(5'-phospho-D-ribitylamino)uracil + NADP+ <=> 5-Amino-6-(5'-phosphoribosylamino)uracil + NADPH + H+ (R03458, EC 1.1.1.193). Catalysed by diaminohydroxyphosphoribosylaminopyrimidine deaminase / 5-amino-6-(5-phosphoribosylamino)uracil reductase: ribD.
4. 5-Amino-6-(5'-phospho-D-ribitylamino)uracil <=> 5-Amino-6-(1-D-ribitylamino)uracil. 5-Amino-6-(5'-phospho-D-ribitylamino)uracil + H2O <=> 5-Amino-6-(1-D-ribitylamino)uracil + Orthophosphate (R07280, EC 3.1.3.104). Catalysed by 5-amino-6-(5-phospho-D-ribitylamino)uracil phosphatase: E2C16_09700.
5. New starting compound: D-Ribulose 5-phosphate <=> L-3,4-Dihydroxybutan-2-one 4-phosphate. D-Ribulose 5-phosphate <=> L-3,4-Dihydroxybutan-2-one 4-phosphate + Formate (R07281, EC 4.1.99.12). Catalysed by 3,4-dihydroxy 2-butanone 4-phosphate synthase / GTP cyclohydrolase II: E2C16_02220.
6. 5-Amino-6-(1-D-ribitylamino)uracil + L-3,4-Dihydroxybutan-2-one 4-phosphate <=> 6,7-Dimethyl-8-(D-ribityl)lumazine. 5-Amino-6-(1-D-ribitylamino)uracil + L-3,4-Dihydroxybutan-2-one 4-phosphate <=> 6,7-Dimethyl-8-(D-ribityl)lumazine + 2 H2O + Orthophosphate (R04457, EC 2.5.1.78). Catalysed by 6,7-dimethyl-8-ribityllumazine synthase: E2C16_02225.
7. 6,7-Dimethyl-8-(D-ribityl)lumazine <=> Riboflavin. 2 6,7-Dimethyl-8-(D-ribityl)lumazine <=> Riboflavin + 5-Amino-6-(1-D-ribitylamino)uracil (R00066, EC 2.5.1.9). Catalysed by riboflavin synthase: ribE (E2C16_02215).
8. Riboflavin <=> FMN. ATP + Riboflavin <=> ADP + FMN (R00549, EC 2.7.1.26). Catalysed by riboflavin kinase / FMN adenylyltransferase: E2C16_06865, E2C16_08400, E2C16_12300.
9. FMN <=> FAD. ATP + FMN <=> Diphosphate + FAD (R00161, EC 2.7.7.2). Catalysed by riboflavin kinase / FMN adenylyltransferase: E2C16_06865, E2C16_08400, E2C16_12300.

Reaction sequence 3
1. D-Glyceraldehyde 3-phosphate + Pyruvate <=> 1-Deoxy-D-xylulose 5-phosphate. Pyruvate + D-Glyceraldehyde 3-phosphate <=> 1-Deoxy-D-xylulose 5-phosphate + CO2 (R05636, EC 2.2.1.7). Catalysed by 1-deoxy-D-xylulose-5-phosphate synthase: E2C16_05980.
2. 1-Deoxy-D-xylulose 5-phosphate <=> 2-C-Methyl-D-erythritol 4-phosphate. 2-C-Methyl-D-erythritol 4-phosphate + NADP+ <=> 1-Deoxy-D-xylulose 5-phosphate + NADPH + H+ (R05688, EC 1.1.1.267). Catalysed by 1-deoxy-D-xylulose-5-phosphate reductoisomerase: E2C16_08460.
3. 2-C-Methyl-D-erythritol 4-phosphate <=> 4-(Cytidine 5'-diphospho)-2-C-methyl-D-erythritol. 2-C-Methyl-D-erythritol 4-phosphate + CTP <=> 4-(Cytidine 5'-diphospho)-2-C-methyl-D-erythritol + Diphosphate (R05633, EC 2.7.7.60). Catalysed by 2-C-methyl-D-erythritol 4-phosphate cytidylyltransferase: ispD (E2C16_14120).
4. 4-(Cytidine 5'-diphospho)-2-C-methyl-D-erythritol <=> 2-Phospho-4-(cytidine 5'-diphospho)-2-C-methyl-D-erythritol. 4-(Cytidine 5'-diphospho)-2-C-methyl-D-erythritol + ATP <=> 2-Phospho-4-(cytidine 5'-diphospho)-2-C-methyl-D-erythritol + ADP (R05634, EC 2.7.1.148). Catalysed by 4-diphosphocytidyl-2-C-methyl-D-erythritol kinase: E2C16_13110.
5. 2-Phospho-4-(cytidine 5'-diphospho)-2-C-methyl-D-erythritol <=> 2-C-Methyl-D-erythritol 2,4-cyclodiphosphate. 2-Phospho-4-(cytidine 5'-diphospho)-2-C-methyl-D-erythritol <=> 2-C-Methyl-D-erythritol 2,4-cyclodiphosphate + CMP (R05637, EC 4.6.1.12). Catalysed by 2-C-methyl-D-erythritol 2,4-cyclodiphosphate synthase: E2C16_14125.
6. 2-C-Methyl-D-erythritol 2,4-cyclodiphosphate <=> 1-Hydroxy-2-methyl-2-butenyl 4-diphosphate. 2-C-Methyl-D-erythritol 2,4-cyclodiphosphate + 2 Reduced ferredoxin <=> 1-Hydroxy-2-methyl-2-butenyl 4-diphosphate + H2O + 2 Oxidized ferredoxin (R08689, EC 1.17.7.1). Catalysed by (E)-4-hydroxy-3-methylbut-2-enyl-diphosphate synthase: ispG (E2C16_06265). Alternatively: 1-Hydroxy-2-methyl-2-butenyl 4-diphosphate + H2O + Oxidized flavodoxin <=> 2-C-Methyl-D-erythritol 2,4-cyclodiphosphate + Reduced flavodoxin (R10859, EC 1.17.7.3). Catalysed by (E)-4-hydroxy-3-methylbut-2-enyl-diphosphate synthase: ispG.
7. 1-Hydroxy-2-methyl-2-butenyl 4-diphosphate <=> Isopentenyl diphosphate. 1-Hydroxy-2-methyl-2-butenyl 4-diphosphate + 2 Reduced ferredoxin + 2 H+ <=> Isopentenyl diphosphate + 2 Oxidized ferredoxin + H2O (R05884, EC 1.17.7.4). Catalysed by 4-hydroxy-3-methylbut-2-en-1-yl diphosphate reductase: E2C16_06310.
8. Isopentenyl diphosphate <=> Dimethylallyl diphosphate (R01123, EC 5.3.3.2). Catalysed by isopentenyl-diphosphate Delta-isomerase: fni (E2C16_05555).

Reaction sequence 4
1. Phosphoenolpyruvate + D-Erythrose 4-phosphate <=> 2-Dehydro-3-deoxy-D-arabino-heptonate 7-phosphate. Phosphoenolpyruvate + D-Erythrose 4-phosphate + H2O <=> 2-Dehydro-3-deoxy-D-arabino-heptonate 7-phosphate + Orthophosphate (R01826, EC 2.5.1.54). Catalysed by 3-deoxy-7-phosphoheptulonate synthase / chorismate mutase: aroF (E2C16_02570).
2. 2-Dehydro-3-deoxy-D-arabino-heptonate 7-phosphate <=> 3-Dehydroquinate. 2-Dehydro-3-deoxy-D-arabino-heptonate 7-phosphate <=> 3-Dehydroquinate + Orthophosphate (R03083, EC 4.2.3.4). Catalysed by 3-dehydroquinate synthase: E2C16_07435.
3. 3-Dehydroquinate <=> 3-Dehydroshikimate. 3-Dehydroquinate <=> 3-Dehydroshikimate + H2O (R03084, EC 4.2.1.10). Catalysed by 3-dehydroquinate dehydratase II: aroQ (E2C16_06060).
4. 3-Dehydroshikimate <=> Shikimate. Shikimate + NADP+ <=> 3-Dehydroshikimate + NADPH + H+ (R02413, EC 1.1.1.25). Catalysed by shikimate dehydrogenase: aroE (E2C16_06560).
5. Shikimate <=> Shikimate 3-phosphate. ATP + Shikimate <=> ADP + Shikimate 3-phosphate (R02412, EC 2.7.1.71). Catalysed by shikimate kinase: E2C16_06140.
6. Shikimate 3-phosphate <=> 5-O-(1-Carboxyvinyl)-3-phosphoshikimate. Phosphoenolpyruvate + Shikimate 3-phosphate <=> Orthophosphate + 5-O-(1-Carboxyvinyl)-3-phosphoshikimate (R03460, EC 2.5.1.19). Catalysed by 3-phosphoshikimate 1-carboxyvinyltransferase: aroA (E2C16_07415).
7. 5-O-(1-Carboxyvinyl)-3-phosphoshikimate <=> Chorismate. 5-O-(1-Carboxyvinyl)-3-phosphoshikimate <=> Chorismate + Orthophosphate (R01714, EC 4.2.3.5). Catalysed by chorismate synthase: aroC (E2C16_07440).

Reaction sequence 5
1. Acetyl-CoA + Oxaloacetate <=> Citrate. Citrate + CoA <=> Acetyl-CoA + H2O + Oxaloacetate (R00351, EC 2.3.3.1, 2.3.3.5). Catalysed by citrate synthase: citZ (E2C16_02775).
2. Citrate <=> cis-Aconitate. Citrate <=> cis-Aconitate + H2O (R01325, EC 4.2.1.3). Catalysed by aconitate hydratase: acnA (E2C16_05735), acnA (E2C16_11020).
3. cis-Aconitate <=> Isocitrate. Isocitrate <=> cis-Aconitate + H2O (R01900, EC 4.2.1.3). Catalysed by aconitate hydratase: acnA.
4. Isocitrate <=> Glyoxylate. Isocitrate <=> Succinate + Glyoxylate (R00479, EC 4.1.3.1). Catalysed by isocitrate/methylisocitrate lyase: aceA (E2C16_05090).
5. Acetyl-CoA + Glyoxylate <=> (S)-Malate. (S)-Malate + CoA <=> Acetyl-CoA + H2O + Glyoxylate (R00472, EC 2.3.3.9). Catalysed by malate synthase: E2C16_05100.
6. (S)-Malate <=> Oxaloacetate. (S)-Malate + NAD+ <=> Oxaloacetate + NADH + H+ (R00342, EC 1.1.1.37). Catalysed by malate dehydrogenase: mdh (E2C16_02785).

Reaction sequence 6
1. L-Aspartate <=> 4-Phospho-L-aspartate. ATP + L-Aspartate <=> ADP + 4-Phospho-L-aspartate (R00480, EC 2.7.2.4). Catalysed by aspartate kinase: E2C16_03115, E2C16_09195, E2C16_13275.
2. 4-Phospho-L-aspartate <=> L-Aspartate 4-semialdehyde. L-Aspartate 4-semialdehyde + Orthophosphate + NADP+ <=> 4-Phospho-L-aspartate + NADPH + H+ (R02291, EC 1.2.1.11). Catalysed by aspartate-semialdehyde dehydrogenase: E2C16_08365.
3. L-Aspartate 4-semialdehyde <=> L-Homoserine. L-Homoserine + NAD+ <=> L-Aspartate 4-semialdehyde + NADH + H+ (R01773, EC 1.1.1.3). Catalysed by homoserine dehydrogenase: E2C16_12330, E2C16_13270. Alternatively: L-Homoserine + NADP+ <=> L-Aspartate 4-semialdehyde + NADPH + H+ (R01775, EC 1.1.1.3). Catalysed by homoserine dehydrogenase: E2C16_12330, E2C16_13270.
4. L-Homoserine <=> O-Phospho-L-homoserine. ATP + L-Homoserine <=> ADP + O-Phospho-L-homoserine (R01771, EC 2.7.1.39). Catalysed by homoserine kinase: E2C16_13260.
5. O-Phospho-L-homoserine <=> L-Threonine. O-Phospho-L-homoserine + H2O <=> L-Threonine + Orthophosphate (R01466, EC 4.2.3.1). Catalysed by threonine synthase: E2C16_13265.

Reaction sequence 7
1. L-Valine <=> 3-Methyl-2-oxobutanoic acid. Reaction R01214 (E2C16_07715), as in step 5 of reaction sequence 1.
2. 3-Methyl-2-oxobutanoic acid <=> 2-Dehydropantoate. 5,10-Methylenetetrahydrofolate + 3-Methyl-2-oxobutanoic acid + H2O <=> Tetrahydrofolate + 2-Dehydropantoate (R01226, EC 2.1.2.11). Catalysed by 3-methyl-2-oxobutanoate hydroxymethyltransferase: panB (E2C16_07345).
3. 2-Dehydropantoate <=> (R)-Pantoate. (R)-Pantoate + NADP+ <=> 2-Dehydropantoate + NADPH + H+ (R02472, EC 1.1.1.169). Catalysed by 2-dehydropantoate 2-reductase: E2C16_03495, E2C16_09100.
4. New starting compound: L-Aspartate <=> beta-Alanine. L-Aspartate <=> beta-Alanine + CO2 (R00489, EC 4.1.1.11). Catalysed by aspartate 1-decarboxylase: panD (E2C16_07335).
5. (R)-Pantoate + beta-Alanine <=> Pantothenate. ATP + (R)-Pantoate + beta-Alanine <=> AMP + Diphosphate + Pantothenate (R02473, EC 6.3.2.1). Catalysed by pantoate--beta-alanine ligase: E2C16_07340.

Reaction sequence 8
1. 3-Methyl-2-oxobutanoic acid + Acetyl-CoA <=> alpha-Isopropylmalate. alpha-Isopropylmalate + CoA <=> Acetyl-CoA + 3-Methyl-2-oxobutanoic acid + H2O (R01213, EC 2.3.3.13). Catalysed by 2-isopropylmalate synthase: E2C16_12105.
2. alpha-Isopropylmalate <=> (2R,3S)-3-Isopropylmalate. alpha-Isopropylmalate <=> 2-Isopropylmaleate + H2O (R03968, EC 4.2.1.33). Catalysed by 3-isopropylmalate/(R)-2-methylmalate dehydratase large subunit: leuC (E2C16_12095); 3-isopropylmalate/(R)-2-methylmalate dehydratase small subunit: leuD (E2C16_12090). Then: (2R,3S)-3-Isopropylmalate <=> 2-Isopropylmaleate + H2O (R04001, EC 4.2.1.33). Catalysed by 3-isopropylmalate/(R)-2-methylmalate dehydratase large subunit: leuC; 3-isopropylmalate/(R)-2-methylmalate dehydratase small subunit: leuD.
3. (2R,3S)-3-Isopropylmalate => 4-Methyl-2-oxopentanoate. (2R,3S)-3-Isopropylmalate + NAD+ <=> (2S)-2-Isopropyl-3-oxosuccinate + NADH + H+ (R04426, EC 1.1.1.85). Catalysed by 3-isopropylmalate dehydrogenase: leuB (E2C16_12100). Then: 4-Methyl-2-oxopentanoate + CO2 <=> (2S)-2-Isopropyl-3-oxosuccinate (R01652). Non-enzymatic.

Reaction sequence 9
1. Dimethylallyl diphosphate + Isopentenyl diphosphate <=> Geranyl diphosphate. Dimethylallyl diphosphate + Isopentenyl diphosphate <=> Diphosphate + Geranyl diphosphate (R01658, EC 2.5.1.1). Catalysed by geranylgeranyl diphosphate synthase, type II: E2C16_05985.
2. Geranyl diphosphate + Isopentenyl diphosphate <=> trans,trans-Farnesyl diphosphate. Geranyl diphosphate + Isopentenyl diphosphate <=> Diphosphate + trans,trans-Farnesyl diphosphate (R02003, EC 2.5.1.10). Catalysed by geranylgeranyl diphosphate synthase, type II: E2C16_05985.
3. trans,trans-Farnesyl diphosphate + Isopentenyl diphosphate <=> Geranylgeranyl diphosphate. trans,trans-Farnesyl diphosphate + Isopentenyl diphosphate <=> Diphosphate + Geranylgeranyl diphosphate (R02061, EC 2.5.1.29). Catalysed by geranylgeranyl diphosphate synthase, type II: E2C16_05985.

Reaction sequence 10
1. L-Serine <=> O-Acetyl-L-serine. L-Serine + Acetyl-CoA <=> O-Acetyl-L-serine + CoA (R00586, EC 2.3.1.30). Catalysed by serine O-acetyltransferase: cysE (E2C16_14135).
2. O-Acetyl-L-serine + Hydrogen sulfide <=> L-Cysteine. O-Acetyl-L-serine + Hydrogen sulfide <=> L-Cysteine + Acetate (R00897, EC 2.5.1.47). Catalysed by cysteine synthase: cysK (E2C16_04375), cysK (E2C16_12900).

Reaction sequence 11
1. 5-Phospho-alpha-D-ribose 1-diphosphate <=> 1-(5-Phospho-D-ribosyl)-ATP. 1-(5-Phospho-D-ribosyl)-ATP + Diphosphate <=> ATP + 5-Phospho-alpha-D-ribose 1-diphosphate (R01071, EC 2.4.2.17). Catalysed by ATP phosphoribosyltransferase: E2C16_02070; ATP phosphoribosyltransferase regulatory subunit: hisZ (E2C16_02065).
2. 1-(5-Phospho-D-ribosyl)-ATP <=> Phosphoribosyl-AMP. 1-(5-Phospho-D-ribosyl)-ATP + H2O <=> Phosphoribosyl-AMP + Diphosphate (R04035, EC 3.6.1.31). Catalysed by phosphoribosyl-AMP cyclohydrolase / phosphoribosyl-ATP pyrophosphohydrolase: E2C16_02095.
3. Phosphoribosyl-AMP <=> 5-(5-Phospho-D-ribosylaminoformimino)-1-(5-phosphoribosyl)-imidazole-4-carboxamide. Phosphoribosyl-AMP + H2O <=> 5-(5-Phospho-D-ribosylaminoformimino)-1-(5-phosphoribosyl)-imidazole-4-carboxamide (R04037, EC 3.5.4.19). Catalysed by phosphoribosyl-AMP cyclohydrolase / phosphoribosyl-ATP pyrophosphohydrolase: E2C16_02095.
4. 5-(5-Phospho-D-ribosylaminoformimino)-1-(5-phosphoribosyl)-imidazole-4-carboxamide <=> N-(5'-Phospho-D-1'-ribulosylformimino)-5-amino-1-(5''-phospho-D-ribosyl)-4-imidazolecarboxamide (R04640, EC 5.3.1.16). Catalysed by phosphoribosylformimino-5-aminoimidazole carboxamide ribotide isomerase: hisA (E2C16_02085).
5. N-(5'-Phospho-D-1'-ribulosylformimino)-5-amino-1-(5''-phospho-D-ribosyl)-4-imidazolecarboxamide <=> D-erythro-1-(Imidazol-4-yl)glycerol 3-phosphate. N-(5'-Phospho-D-1'-ribulosylformimino)-5-amino-1-(5''-phospho-D-ribosyl)-4-imidazolecarboxamide + L-Glutamine <=> D-erythro-1-(Imidazol-4-yl)glycerol 3-phosphate + 1-(5'-Phosphoribosyl)-5-amino-4-imidazolecarboxamide + L-Glutamate (R04558, EC 4.3.2.10). Catalysed by imidazole glycerol-phosphate synthase subunit HisF: hisF (E2C16_02090).
6. D-erythro-1-(Imidazol-4-yl)glycerol 3-phosphate <=> 3-(Imidazol-4-yl)-2-oxopropyl phosphate. D-erythro-1-(Imidazol-4-yl)glycerol 3-phosphate <=> 3-(Imidazol-4-yl)-2-oxopropyl phosphate + H2O (R03457, EC 4.2.1.19). Catalysed by imidazoleglycerol-phosphate dehydratase: hisB (E2C16_02080).
7. 3-(Imidazol-4-yl)-2-oxopropyl phosphate <=> L-Histidinol phosphate. L-Histidinol phosphate + 2-Oxoglutarate <=> 3-(Imidazol-4-yl)-2-oxopropyl phosphate + L-Glutamate (R03243, EC 2.6.1.9). Catalysed by histidinol-phosphate aminotransferase: E2C16_07425.
8. L-Histidinol phosphate <=> L-Histidinol. L-Histidinol phosphate + H2O <=> L-Histidinol + Orthophosphate (R03013, EC 3.1.3.15). Catalysed by histidinol-phosphatase (PHP family): E2C16_02060.
9. L-Histidinol <=> L-Histidinal. L-Histidinol + NAD+ <=> L-Histidinal + NADH + H+ (R03012, EC 1.1.1.23). Catalysed by histidinol dehydrogenase: hisD (E2C16_02075).
10. L-Histidinal <=> L-Histidine. L-Histidinal + H2O + NAD+ <=> L-Histidine + NADH + H+ (R01163, EC 1.1.1.23). Catalysed by histidinol dehydrogenase: hisD.

Reaction sequence 12 (genes listed for only part of it)
1. L-Glutamate <=> L-Glutamyl-tRNA(Glu). Reaction R05578.
2. L-Glutamyl-tRNA(Glu) <=> (S)-4-Amino-5-oxopentanoate. L-Glutamyl-tRNA(Glu) + NADPH + H+ <=> (S)-4-Amino-5-oxopentanoate + tRNA(Glu) + NADP+ (R04109, EC 1.2.1.70). Catalysed by glutamyl-tRNA reductase: E2C16_04695.
3. (S)-4-Amino-5-oxopentanoate <=> 5-Aminolevulinate. 5-Aminolevulinate <=> (S)-4-Amino-5-oxopentanoate (R02272, EC 5.4.3.8). Catalysed by glutamate-1-semialdehyde 2,1-aminomutase: E2C16_00495, hemL (E2C16_04720).
4. 5-Aminolevulinate <=> Porphobilinogen. 2 5-Aminolevulinate <=> Porphobilinogen + 2 H2O (R00036, EC 4.2.1.24). Catalysed by porphobilinogen synthase: hemB (E2C16_04715).
5. Porphobilinogen <=> Hydroxymethylbilane. 4 Porphobilinogen + H2O <=> Hydroxymethylbilane + 4 Ammonia (R00084, EC 2.5.1.61). Catalysed by hydroxymethylbilane synthase: hemC (E2C16_04705).
6. Hydroxymethylbilane <=> Uroporphyrinogen III. Hydroxymethylbilane <=> Uroporphyrinogen III + H2O (R03165, EC 4.2.1.75). Catalysed by uroporphyrinogen-III synthase: E2C16_04710.
7. Uroporphyrinogen III <=> Coproporphyrinogen III. Uroporphyrinogen III <=> Coproporphyrinogen III + 4 CO2 (R03197, EC 4.1.1.37). Catalysed by uroporphyrinogen decarboxylase: hemE (E2C16_10015).
8. Coproporphyrinogen III <=> Protoporphyrinogen IX. Coproporphyrinogen III + 2 S-Adenosyl-L-methionine <=> Protoporphyrinogen IX + 2 CO2 + 2 L-Methionine + 2 5'-Deoxyadenosine (R06895, EC 1.3.98.3). Catalysed by oxygen-independent coproporphyrinogen III oxidase: E2C16_00740, E2C16_06485.
9. Protoporphyrinogen IX <=> Protoporphyrin. Protoporphyrinogen IX + 3 Oxygen <=> Protoporphyrin + 3 Hydrogen peroxide (R03222, EC 1.3.3.4). Catalysed by protoporphyrinogen/coproporphyrinogen III oxidase: hemY (E2C16_10005), hemY (E2C16_10620).
10. Protoporphyrin <=> Heme. Protoporphyrin + Fe2+ <=> Heme + 2 H+ (R00310, EC 4.98.1.1). Catalysed by protoporphyrin/coproporphyrin ferrochelatase: hemH (E2C16_10010).

Reaction sequence 13 (genes listed for only part of it)
1. Chorismate <=> Isochorismate (R01717, EC 5.4.4.2). Catalysed by menaquinone-specific isochorismate synthase: E2C16_01645.
2. Isochorismate <=> 2-Succinyl-5-enolpyruvyl-6-hydroxy-3-cyclohexene-1-carboxylate. Isochorismate + 2-Oxoglutarate <=> 2-Succinyl-5-enolpyruvyl-6-hydroxy-3-cyclohexene-1-carboxylate + CO2 (R08165, EC 2.2.1.9). Catalysed by 2-succinyl-5-enolpyruvyl-6-hydroxy-3-cyclohexene-1-carboxylate synthase: menD (E2C16_01650).
3. 2-Succinyl-5-enolpyruvyl-6-hydroxy-3-cyclohexene-1-carboxylate <=> (1R,6R)-6-Hydroxy-2-succinylcyclohexa-2,4-diene-1-carboxylate. 2-Succinyl-5-enolpyruvyl-6-hydroxy-3-cyclohexene-1-carboxylate <=> (1R,6R)-6-Hydroxy-2-succinylcyclohexa-2,4-diene-1-carboxylate + Pyruvate (R08166, EC 4.2.99.20). Catalysed by 2-succinyl-6-hydroxy-2,4-cyclohexadiene-1-carboxylate synthase: menH (E2C16_01655).
4. (1R,6R)-6-Hydroxy-2-succinylcyclohexa-2,4-diene-1-carboxylate <=> 2-Succinylbenzoate. 2-Succinylbenzoate + H2O <=> (1R,6R)-6-Hydroxy-2-succinylcyclohexa-2,4-diene-1-carboxylate (R04031, EC 4.2.1.113). Catalysed by o-succinylbenzoate synthase: menC (E2C16_01670), menC (E2C16_04015).
5. 2-Succinylbenzoate <=> 2-Succinylbenzoyl-CoA. ATP + 2-Succinylbenzoate + CoA <=> AMP + Diphosphate + 2-Succinylbenzoyl-CoA (R04030, EC 6.2.1.26). Catalysed by o-succinylbenzoate---CoA ligase: menE (E2C16_01665).
6. 2-Succinylbenzoyl-CoA <=> 1,4-Dihydroxy-2-naphthoyl-CoA. 2-Succinylbenzoyl-CoA <=> 1,4-Dihydroxy-2-naphthoyl-CoA + H2O (R07263, EC 4.1.3.36). Catalysed by naphthoate synthase: menB (E2C16_01660).
7. 1,4-Dihydroxy-2-naphthoyl-CoA <=> 1,4-Dihydroxy-2-naphthoate. Reaction R07262.
8. 1,4-Dihydroxy-2-naphthoate + all-trans-Polyprenyl diphosphate <=> Demethylmenaquinol. all-trans-Polyprenyl diphosphate + 1,4-Dihydroxy-2-naphthoate <=> Demethylmenaquinol + Diphosphate + CO2 (R10757, EC 2.5.1.74). Catalysed by 1,4-dihydroxy-2-naphthoate polyprenyltransferase: E2C16_01640.
9. Demethylmenaquinol <=> Menaquinol. Demethylmenaquinol + S-Adenosyl-L-methionine <=> Menaquinol + S-Adenosyl-L-homocysteine (R09736, EC 2.1.1.163). Catalysed by demethylmenaquinone methyltransferase / 2-methoxy-6-polyprenyl-1,4-benzoquinol methylase: E2C16_07460.

Reaction sequence 14 (genes listed for only part of it)
1. L-Aspartate <=> 4-Phospho-L-aspartate. Reaction R00480 (E2C16_03115, E2C16_09195, E2C16_13275), as in step 1 of reaction sequence 6.
2. 4-Phospho-L-aspartate <=> L-Aspartate 4-semialdehyde. Reaction R02291 (E2C16_08365), as in step 2 of reaction sequence 6.
3. L-Aspartate 4-semialdehyde <=> (2S,4S)-4-Hydroxy-2,3,4,5-tetrahydrodipicolinate. L-Aspartate 4-semialdehyde + Pyruvate <=> (2S,4S)-4-Hydroxy-2,3,4,5-tetrahydrodipicolinate + H2O (R10147, EC 4.3.3.7). Catalysed by 4-hydroxy-tetrahydrodipicolinate synthase: dapA (E2C16_04355), dapA (E2C16_08360).
4. (2S,4S)-4-Hydroxy-2,3,4,5-tetrahydrodipicolinate <=> 2,3,4,5-Tetrahydrodipicolinate. 2,3,4,5-Tetrahydrodipicolinate + NAD+ + H2O <=> (2S,4S)-4-Hydroxy-2,3,4,5-tetrahydrodipicolinate + NADH + H+ (R04198, EC 1.17.1.8). Catalysed by 4-hydroxy-tetrahydrodipicolinate reductase: E2C16_07365. Alternatively: 2,3,4,5-Tetrahydrodipicolinate + NADP+ + H2O <=> (2S,4S)-4-Hydroxy-2,3,4,5-tetrahydrodipicolinate + NADPH + H+ (R04199, EC 1.17.1.8). Catalysed by 4-hydroxy-tetrahydrodipicolinate reductase: E2C16_07365.
5. 2,3,4,5-Tetrahydrodipicolinate <=> LL-2,6-Diaminoheptanedioate. LL-2,6-Diaminoheptanedioate + 2-Oxoglutarate <=> 2,3,4,5-Tetrahydrodipicolinate + L-Glutamate + H2O (R07613, EC 2.6.1.83). Catalysed by LL-diaminopimelate aminotransferase: E2C16_05595.
6. LL-2,6-Diaminoheptanedioate <=> meso-2,6-Diaminoheptanedioate. Reaction R02735.
7. meso-2,6-Diaminoheptanedioate <=> L-Lysine. meso-2,6-Diaminoheptanedioate <=> L-Lysine + CO2 (R00451, EC 4.1.1.20). Catalysed by diaminopimelate decarboxylase: lysA (E2C16_07645).

Reaction sequence 15
1. Chorismate <=> Anthranilate. Chorismate + Ammonia <=> Anthranilate + Pyruvate + H2O (R00985, EC 4.1.3.27). Catalysed by anthranilate synthase component I: E2C16_13690. Alternatively: Chorismate + L-Glutamine <=> Anthranilate + Pyruvate + L-Glutamate (R00986, EC 4.1.3.27). Catalysed by anthranilate synthase component I: E2C16_13690.
2. Anthranilate <=> N-(5-Phospho-D-ribosyl)anthranilate. N-(5-Phospho-D-ribosyl)anthranilate + Diphosphate <=> Anthranilate + 5-Phospho-alpha-D-ribose 1-diphosphate (R01073, EC 2.4.2.18). Catalysed by anthranilate phosphoribosyltransferase: trpD (E2C16_13695).
3. N-(5-Phospho-D-ribosyl)anthranilate <=> 1-(2-Carboxyphenylamino)-1-deoxy-D-ribulose 5-phosphate (R03509, EC 5.3.1.24). Catalysed by phosphoribosylanthranilate isomerase: E2C16_13705.
4. 1-(2-Carboxyphenylamino)-1-deoxy-D-ribulose 5-phosphate <=> Indoleglycerol phosphate. 1-(2-Carboxyphenylamino)-1-deoxy-D-ribulose 5-phosphate <=> Indoleglycerol phosphate + CO2 + H2O (R03508, EC 4.1.1.48). Catalysed by indole-3-glycerol phosphate synthase: trpC (E2C16_13700).
5. Indoleglycerol phosphate <=> L-Tryptophan. L-Serine + Indoleglycerol phosphate <=> L-Tryptophan + D-Glyceraldehyde 3-phosphate + H2O (R02722, EC 4.2.1.20). Catalysed by tryptophan synthase alpha chain: E2C16_13715; tryptophan synthase beta chain: trpB (E2C16_13710).

Reaction sequence 16 (genes listed for only part of it)
1. Acetyl-CoA <=> Acetoacetyl-CoA. 2 Acetyl-CoA <=> CoA + Acetoacetyl-CoA (R00238, EC 2.3.1.16, 2.3.1.9). Catalysed by acetyl-CoA C-acetyltransferase: E2C16_03555, E2C16_03570, E2C16_08165, E2C16_11675, E2C16_15555; acetyl-CoA acyltransferase: E2C16_01165, E2C16_02340.
2. Acetoacetyl-CoA + Acetyl-CoA <=> (S)-3-Hydroxy-3-methylglutaryl-CoA. Reaction R01978.
3. (S)-3-Hydroxy-3-methylglutaryl-CoA <=> (R)-Mevalonate. Reaction R02082.
4. (R)-Mevalonate <=> (R)-5-Phosphomevalonate. ATP + (R)-Mevalonate <=> ADP + (R)-5-Phosphomevalonate (R02245, EC 2.7.1.36). Catalysed by mevalonate kinase: mvk (E2C16_15415).
5. (R)-5-Phosphomevalonate <=> (R)-5-Diphosphomevalonate. ATP + (R)-5-Phosphomevalonate <=> ADP + (R)-5-Diphosphomevalonate (R03245, EC 2.7.4.2). Catalysed by phosphomevalonate kinase: E2C16_15395.
6. (R)-5-Diphosphomevalonate <=> Isopentenyl diphosphate. ATP + (R)-5-Diphosphomevalonate <=> ADP + Orthophosphate + Isopentenyl diphosphate + CO2 (R01121, EC 4.1.1.33). Catalysed by diphosphomevalonate decarboxylase: mvaD (E2C16_15400).
7. Isopentenyl diphosphate <=> Dimethylallyl diphosphate. Reaction R01123 (fni), as in step 8 of reaction sequence 3.

Reaction sequence 17 (genes listed for only part of it)
1. Ammonia <=> L-Glutamine. Reaction R00253.
2. L-Glutamine <=> Carbamoyl phosphate. 2 ATP + L-Glutamine + HCO3- + H2O <=> 2 ADP + Orthophosphate + L-Glutamate + Carbamoyl phosphate (R00575, EC 6.3.5.5). Catalysed by carbamoyl-phosphate synthase large subunit: carB (E2C16_08930); carbamoyl-phosphate synthase small subunit: E2C16_08935.
3. Carbamoyl phosphate <=> L-Citrulline. Carbamoyl phosphate + L-Ornithine <=> Orthophosphate + L-Citrulline (R01398, EC 2.1.3.3). Catalysed by ornithine carbamoyltransferase: argF (E2C16_02975).
4. L-Citrulline <=> N-(L-Arginino)succinate. ATP + L-Citrulline + L-Aspartate <=> AMP + Diphosphate + N-(L-Arginino)succinate (R01954, EC 6.3.4.5). Catalysed by argininosuccinate synthase: E2C16_02055.
5. N-(L-Arginino)succinate <=> L-Arginine. N-(L-Arginino)succinate <=> Fumarate + L-Arginine (R01086, EC 4.3.2.1). Catalysed by argininosuccinate lyase: argH (E2C16_00155), argH (E2C16_10580).
6. L-Arginine <=> CO2 + Ammonia. Reaction R13308.

Reaction sequence 18
1. Chorismate <=> Prephenate (R01715, EC 5.4.99.5). Catalysed by chorismate mutase: aroH (E2C16_07430); chorismate mutase: E2C16_04940; 3-deoxy-7-phosphoheptulonate synthase / chorismate mutase: aroF.
2. Prephenate <=> Phenylpyruvate. Prephenate <=> Phenylpyruvate + H2O + CO2 (R01373, EC 4.2.1.51). Catalysed by prephenate dehydratase: pheA (E2C16_04945).
3. Phenylpyruvate <=> L-Phenylalanine. L-Phenylalanine + 2-Oxoglutarate <=> Phenylpyruvate + L-Glutamate (R00694, EC 2.6.1.1, 2.6.1.9). Catalysed by aspartate aminotransferase: E2C16_07320; histidinol-phosphate aminotransferase: E2C16_07425.

Further reactions
- 3-Oxo-OPC8-CoA <=> OPC6-CoA. OPC6-CoA + Acetyl-CoA <=> CoA + 3-Oxo-OPC8-CoA (R07891, EC 2.3.1.16). Catalysed by acetyl-CoA acyltransferase: E2C16_01165, E2C16_02340.
- 3-Oxo-OPC6-CoA <=> OPC4-CoA. OPC4-CoA + Acetyl-CoA <=> CoA + 3-Oxo-OPC6-CoA (R07895, EC 2.3.1.16). Catalysed by acetyl-CoA acyltransferase: E2C16_01165, E2C16_02340.
- 3-Oxo-OPC4-CoA <=> (+)-7-Isojasmonic acid CoA. (+)-7-Isojasmonic acid CoA + Acetyl-CoA <=> CoA + 3-Oxo-OPC4-CoA (R07899, EC 2.3.1.16). Catalysed by acetyl-CoA acyltransferase: E2C16_01165, E2C16_02340.
- Glycolate + Oxygen <=> Glyoxylate + Hydrogen peroxide (R00475, EC 1.1.3.15). Catalysed by glycolate dehydrogenase FAD-linked subunit: E2C16_03845; glycolate dehydrogenase iron-sulfur subunit: E2C16_03850.
- Hydrogen peroxide <=> Oxygen. 2 Hydrogen peroxide <=> Oxygen + 2 H2O (R00009, EC 1.11.1.6). Catalysed by catalase: E2C16_05215, E2C16_08905, E2C16_15355.
- Glycine <=> L-Serine. 5,10-Methylenetetrahydrofolate + Glycine + H2O <=> Tetrahydrofolate + L-Serine (R00945, EC 2.1.2.1). Catalysed by glycine hydroxymethyltransferase: E2C16_11550.
- Hydroxypyruvate <=> D-Glycerate. D-Glycerate + NAD+ <=> Hydroxypyruvate + NADH + H+ (R01388, EC 1.1.1.81). Catalysed by glyoxylate/hydroxypyruvate/2-ketogluconate reductase: E2C16_00295.
- Hydroxypyruvate <=> D-Glycerate. D-Glycerate + NADP+ <=> Hydroxypyruvate + NADPH + H+ (R01392, EC 1.1.1.79, 1.1.1.81). Catalysed by glyoxylate/hydroxypyruvate/2-ketogluconate reductase: E2C16_00295.
- Glycine <=> Ammonia. Glycine + Tetrahydrofolate + NAD+ <=> 5,10-Methylenetetrahydrofolate + Ammonia + CO2 + NADH + H+ (R01221, EC 1.4.1.27). Catalysed by glycine cleavage system P protein (glycine dehydrogenase) subunit 1: E2C16_06130; glycine cleavage system P protein (glycine dehydrogenase) subunit 2: E2C16_06125; dihydrolipoyl dehydrogenase: lpdA (E2C16_05925), lpdA (E2C16_09320); glycine cleavage system T protein (aminomethyltransferase): gcvT (E2C16_06135); glycine cleavage system H protein: gcvH (E2C16_01180).
- 2-Methoxy-6-all-trans-polyprenyl-1,4-benzoquinol <=> 5-Methoxy-2-methyl-3-(all-trans-polyprenyl)benzene-1,4-diol. S-Adenosyl-L-methionine + 2-Methoxy-6-all-trans-polyprenyl-1,4-benzoquinol <=> S-Adenosyl-L-homocysteine + 5-Methoxy-2-methyl-3-(all-trans-polyprenyl)benzene-1,4-diol (R09737, EC 2.1.1.201). Catalysed by demethylmenaquinone methyltransferase / 2-methoxy-6-polyprenyl-1,4-benzoquinol methylase: E2C16_07460.
- Indoleglycerol phosphate <=> Indole. Indoleglycerol phosphate <=> Indole + D-Glyceraldehyde 3-phosphate (R02340, EC 4.2.1.20). Catalysed by tryptophan synthase alpha chain: E2C16_13715; tryptophan synthase beta chain: trpB.
- L-Methionine <=> S-Adenosyl-L-methionine. Orthophosphate + Diphosphate + S-Adenosyl-L-methionine <=> ATP + L-Methionine + H2O (R00177, EC 2.5.1.6). Catalysed by S-adenosylmethionine synthetase: E2C16_01715.
- Fe-coproporphyrin III <=> Heme. Fe-coproporphyrin III + 2 S-Adenosyl-L-methionine <=> Heme + 2 CO2 + 2 5'-Deoxyadenosine + 2 L-Methionine (R12002, EC 1.3.98.6). Catalysed by AdoMet-dependent heme synthase: E2C16_10625.
- Fe-coproporphyrin III <=> Heme. Fe-coproporphyrin III + 2 Hydrogen peroxide <=> Heme + 2 CO2 + 4 H2O (R11522, EC 1.3.98.5). Catalysed by hydrogen peroxide-dependent heme synthase: E2C16_11800.
- L-Arogenate <=> L-Phenylalanine. L-Arogenate <=> L-Phenylalanine + H2O + CO2 (R00691, EC 4.2.1.51). Catalysed by prephenate dehydratase: pheA.

The pathway described above: Biosynthesis of secondary metabolites - Sporosarcina pasteurii
KEGG pathway spae01110
Class: Pathway map
